One subsystem of AGORA2 Sarcina nov ERR2221229, a genome-scale metabolic model of Sarcina nov ERR2221229, version 2.01: 9 reactions and 5 genes.

1. acyl-CoA dehydrogenase (Isobutiryl-CoA), EC 1.3.8.1
   2 isobutyryl-CoA(4-) + O2 -> 2 2-Methylprop-2-enoyl-CoA + 2 H2O  (cytosol)
   Genes: ERR2221229.contigs.RAST.CDS.1316 or ERR2221229.contigs.RAST.CDS.669

2. 3 hydroxyisobutyrate dehydrogenase, EC 1.1.1.31
   3-hydroxy-2-methylpropanoate + NAD+ -> 2-methyl-3-oxopropanoate + H+ + NADH  (cytosol)
   Genes: ERR2221229.contigs.RAST.CDS.1313

3. Isoleucine Transaminase, EC 2.6.1.42
   2-Oxoglutarate + L-isoleucine <-> 3-methyl-2-oxopentanoate + L-glutamate  (cytosol)
   Genes: ERR2221229.contigs.RAST.CDS.2972

4. 2-oxoisovalerate dehydrogenase (acylating; 3-methyl-2-oxopentanoate), EC 1.2.1.25
   3-methyl-2-oxopentanoate + CoA + NAD+ -> 2-methylbutanoyl-CoA(4-) + CO2 + NADH  (cytosol)

5. (S)-2-methylbutanoyl-CoA:oxygen 2,3-oxidoreductase, EC 1.3.8.1
   2 2-methylbutanoyl-CoA(4-) + O2 -> 2 2-methylcrotonoyl-CoA(4-) + 2 H2O  (cytosol)
   Genes: ERR2221229.contigs.RAST.CDS.669 or ERR2221229.contigs.RAST.CDS.1316

6. Leucine Transaminase, EC 2.6.1.42, 2.6.1.6, 2.6.1.67
   2-Oxoglutarate + L-leucine <-> 4-methyl-2-oxopentanoate + L-glutamate  (cytosol)
   Genes: ERR2221229.contigs.RAST.CDS.2972

7. 2-oxoisovalerate dehydrogenase (acylating; 4-methyl-2-oxopentaoate), EC 1.2.1.25
   4-methyl-2-oxopentanoate + CoA + NAD+ <-> CO2 + Isovaleryl-CoA + NADH  (cytosol)

8. Valine Transaminase, EC 2.6.1.42, 2.6.1.6
   2-Oxoglutarate + L-valine <-> 3-methyl-2-oxobutanoate + L-glutamate  (cytosol)
   Genes: ERR2221229.contigs.RAST.CDS.2972

9. 2-Methylacetyl-CoA thiolase, EC 2.3.1.16
   2-methylacetoacetyl-CoA(4-) + CoA -> Acetyl-CoA + Propanoyl-CoA  (cytosol)
   Genes: ERR2221229.contigs.RAST.CDS.2299

Subsystem: Valine, leucine, and isoleucine metabolism